One subsystem of blankName (SysBioChalmers/Yarrowia_Multifactor), a genome-scale metabolic model of Yarrowia lipolytica CLIB122: 10 reactions and 8 genes.

reaction | equation | compartment | EC | gene rule | PMID
ATP phosphoribosyltransferase | ATP + PRPP + 2.17837 prot_Q99145 → diphosphate + 5-phosphoribosyl-ATP | cytoplasm | - | YALI0C05170g | -
phosphoribosyl-ATP pyrophosphatase | H2O + 5-phosphoribosyl-ATP + 36.1225 prot_Q6CGV2 → H+_p+1 + diphosphate + 1-(5-phosphoribosyl)-5'-AMP | cytoplasm | - | YALI0A15950g | -
phosphoribosyl-AMP cyclohydrolase | H2O + 1-(5-phosphoribosyl)-5'-AMP + 0.728333 prot_Q6CGV2 → 1-(5-phospho-D-ribosyl)-5-[(5-phospho-D-ribosylamino)methylideneamino]imidazole-4-carboxamide | cytoplasm | - | YALI0A15950g | -
1-(5-phosphoribosyl)-5-[(5-phosphoribosylamino)methylideneamino)imidazole-4-carboxamide isomerase | 1-(5-phospho-D-ribosyl)-5-[(5-phospho-D-ribosylamino)methylideneamino]imidazole-4-carboxamide + 0.252587 prot_Q6C2U0 → 5-[(5-phospho-1-deoxy-D-ribulos-1-ylamino)methylideneamino]-1-(5-phospho-D-ribosyl)imidazole-4-carboxamide | cytoplasm | - | YALI0F05192g | -
Imidazole-glycerol-3-phosphate synthase | L-glutamine + 5-[(5-phospho-1-deoxy-D-ribulos-1-ylamino)methylideneamino]-1-(5-phospho-D-ribosyl)imidazole-4-carboxamide + 0.00267501 prot_Q6CCR8 → H+_p+1 + AICAR + L-glutamate + D-erythro-1-(imidazol-4-yl)glycerol 3-phosphate | cytoplasm | - | YALI0C07128g | -
histidinol-phosphate transaminase | L-glutamate + 3-(imidazol-4-yl)-2-oxopropyl dihydrogen phosphate + 5.1583 prot_Q6C7F4 → 2-oxoglutarate + L-histidinol phosphate | cytoplasm | - | YALI0E01254g | -
histidinol-phosphatase | H2O + L-histidinol phosphate + 0.00467575 prot_Q6C6Z5 → phosphate + L-histidinol | cytoplasm | - | YALI0E05049g | -
histidinol dehydrogenase | 2 NAD + H2O + L-histidinol + 0.728333 prot_Q6CGV2 → 3 H+_p+1 + 2 NADH + L-histidine | cytoplasm | - | YALI0A15950g | -
hnRNP arginine N-methyltransferase | S-adenosyl-L-methionine + L-histidine + 1.00793 prot_Q6C5G4 → H+_p+1 + S-adenosyl-L-homocysteine + N(pros)-methyl-L-histidine | cytoplasm | - | YALI0E18282g | -
imidazoleglycerol-phosphate dehydratase | D-erythro-1-(imidazol-4-yl)glycerol 3-phosphate + 0.00673333 prot_Q6C3L0 → H2O + 3-(imidazol-4-yl)-2-oxopropyl dihydrogen phosphate | cytoplasm | - | YALI0E33957g | -

Subsystem: Histidine metabolism